Sterol Biosynthesis in an organism or community that the file does not name
Subsystem of SRR9219911.asm1 (Gibbons-Lab/2021_microbiome_course_data), a genome-scale metabolic model of an organism or community that the file does not name. It holds 7 reactions and 4 genes.
The model file names no subsystems; reactions are grouped by the subsystem or pathway that their identifiers have in BiGG, VMH, KEGG or MetaCyc, so a group may be only a fragment of its pathway.

1. Hydroxymethylglutaryl CoA reductase, EC 1.1.1.34
   Coenzyme A + R Mevalonate + 2 Nicotinamide adenine dinucleotide phosphate ⇌ 2 H+ + Hydroxymethylglutaryl CoA + 2 Nicotinamide adenine dinucleotide phosphate - reduced  (cytosol)
   Genes: k141_21_281

2. Mevalonate kinase  atp, EC 2.7.1.36
   ATP + R Mevalonate → R 5 Phosphomevalonate + ADP + H+  (cytosol)
   Genes: k141_28_58

3. Phosphomevalonate kinase, EC 2.7.4.2
   R 5 Phosphomevalonate + ATP → R 5 Diphosphomevalonate + ADP  (cytosol)
   Genes: k141_28_56

4. Diphosphomevalonate decarboxylase, EC 4.1.1.33
   R 5 Diphosphomevalonate + ATP → ADP + CO2 + Isopentenyl diphosphate + Phosphate  (cytosol)
   Genes: k141_28_57

5. Mevalonate kinase  ctp, EC 2.7.1.36
   CTP + R Mevalonate → R 5 Phosphomevalonate + CDP + H+  (cytosol)
   Genes: k141_28_58

6. Mevalonate kinase  gtp, EC 2.7.1.36
   GTP + R Mevalonate → R 5 Phosphomevalonate + GDP + H+  (cytosol)
   Genes: k141_28_58

7. Mevalonate kinase  utp, EC 2.7.1.36
   R Mevalonate + UTP → R 5 Phosphomevalonate + H+ + UDP  (cytosol)
   Genes: k141_28_58

Genes: k141_28_57, k141_21_281, k141_28_58, k141_28_56